Pathway: Steroid degradation - Gordonia sp. NB41Y
KEGG pathway gon00984
Organism: Gordonia sp. NB41Y (Prokaryotes > Bacteria > Actinomycetota > Gordonia)
Projected from a reference pathway through KEGG orthologs, so not all of it need apply to this organism.
Only part of this genome's gene assignments is listed here.
Class: Metabolism > Xenobiotics biodegradation and metabolism

## Reactions
- (2E)-3-[(3aS,4S,5R,7aS)-5-Hydroxy-7a-methyl-1-oxooctahydro-1H-inden-4-yl]prop-2-enoyl-CoA => 3-[(3aS,4S,5R,7aS)-5-Hydroxy-7a-methyl-1-oxooctahydro-1H-inden-4-yl]-3-hydroxypropanoyl-CoA. (2E)-3-[(3aS,4S,5R,7aS)-5-Hydroxy-7a-methyl-1-oxooctahydro-1H-inden-4-yl]prop-2-enoyl-CoA + H2O <=> 3-[(3aS,4S,5R,7aS)-5-Hydroxy-7a-methyl-1-oxooctahydro-1H-inden-4-yl]-3-hydroxypropanoyl-CoA (R13477, EC 4.2.1.-). Catalysed by enoyl-CoA hydratase: Q9K23_16325.
